One subsystem of Path2Models BMID000000141340, a genome-scale metabolic model of Corynebacterium glutamicum (strain R): 1 reaction and 1 gene.
The model assigns no subsystems; reactions are grouped by the KEGG pathway of their KEGG reaction, so a group may be only a fragment of its pathway. Arrows are two-way because the pipeline did not curate directions.

1. FMNH2:NAD+ oxidoreductase, EC 1.5.1.-, 1.5.1.29, 1.5.1.39, 1.5.1.41, 1.5.1.42
   2 H(+) + NADH(2-) + flavin mononucleotide ⇌ FMNH2 + NAD(+)  (intracellular)
   Genes: cgR_1691
   KEGG R05705

Subsystem: Biosynthesis of type II polyketide products